AGORA2 Helicobacter pylori GAM249T: Glycine, serine, alanine, and threonine metabolism
Organism: Helicobacter pylori GAM249T
15 reactions and 16 genes.
Reactions are grouped by the subsystem they have in other AGORA2 strains.

reaction | equation | compartment | EC | gene rule | PMID
ALSPT: O3-acetyl-L-serine:pyrazole 1-(2-amino-2-carboxyethyl)transferase | O-Acetyl-L-serine + Pyrazole <=> Acetate + beta-Pyrazol-1-ylalanine + H+ | cytoplasm | - | WP_001948467.1 | -
AOBUTDs: L-2-amino-3-oxobutanoate decarboxylation (spontaneous) | L-2-amino-3-oxobutanoic acid + H+ => ammonioacetone + CO2 | cytoplasm | 1.1.1.381 | HMPREF1410_RS04485 | -
ASPKi: aspartate kinase, irreversible | L-aspartate + ATP => 4-Phospho-L-aspartate + ADP | cytoplasm | - | 1159038.3.339.peg | -
ASAD: aspartate-semialdehyde dehydrogenase | L-Aspartate 4-semialdehyde + NADP+ + phosphate <=> 4-Phospho-L-aspartate + H+ + NADPH | cytoplasm | 1.2.1.11 | 1159038.3.374_2.peg | -
CHOLD: choline dehydrogenase | Choline + NAD+ => betaine aldehyde + H+ + NADH | cytoplasm | 1.1.1.-, 1.1.1.1 | WP_025454513.1 or HMPREF1410_RS02915 | -
HSDx: homoserine dehydrogenase (NADH) | L-homoserine + NAD+ <=> L-Aspartate 4-semialdehyde + H+ + NADH | cytoplasm | 1.1.1.3 | 1159038.3.613.peg | -
HSDy: homoserine dehydrogenase (NADPH) | L-homoserine + NADP+ <=> L-Aspartate 4-semialdehyde + H+ + NADPH | cytoplasm | 1.1.1.3 | 1159038.3.613.peg | -
HSK: homoserine kinase | ATP + L-homoserine => ADP + H+ + O-phosphonato-L-homoserine(2-) | cytoplasm | 2.7.1.39 | 1159038.3.882_6.peg | -
THRS: Threonine Synthase | H2O + O-phosphonato-L-homoserine(2-) => phosphate + L-threonine | cytoplasm | 4.2.3.1 | 1159038.3.421.peg | -
OCSERAL: O-carbamoyl-L-serine ammonia-lyase (decarboxylating; pyruvate-forming) | H2O + H+ + O-Carbamoyl-L-serine <=> CO2 + 2 Ammonium + Pyruvate | cytoplasm | - | WP_001949013.1 | -
PGCDr: 3-Phospho-D-glycerateNAD+ 2-oxidoreductase | 3-Phospho-D-glycerate + NAD+ <=> 3-phosphonatooxypyruvate(3-) + H+ + NADH | cytoplasm | 1.1.1.95 | 1159038.3.210.peg or 1159038.3.423.peg | -
PSERT: Phosphoserine Transaminase | 3-phosphonatooxypyruvate(3-) + L-glutamate => 2-Oxoglutarate + O-Phospho-L-serine | cytoplasm | 2.6.1.52 | 1159038.3.949_2.peg | -
PSP_L: Phosphoserine Phosphatase (L-Serine) | H2O + O-Phospho-L-serine => phosphate + L-serine | cytoplasm | 3.1.3.3 | 1159038.3.1205_4.peg | -
CYSTS2: L-Serine hydro-lyase (adding homocysteine) | Hydrogen sulfide + L-serine => L-cysteine + H2O | cytoplasm | - | HMPREF1410_RS05490 | -
GHMT2r: Glycine Hydroxymethyltransferase, Reversible | L-serine + 5,6,7,8-Tetrahydrofolate <=> Glycine + H2O + 5,10-Methylenetetrahydrofolate | cytoplasm | 2.1.2.1 | 1159038.3.1025.peg | -